A KEGG organism pathway
Organism: Brucella canis Oliveri (Prokaryotes > Bacteria > Alphaproteobacteria > Brucella)
Genes are placed on KEGG's reference pathway by orthology. The organism may not use every step.

[Reactions]
5-Oxopentanoate <=> Glutarate. 5-Oxopentanoate + NAD+ + H2O <=> Glutarate + NADH + H+ (R02401, EC 1.2.1.20). Catalysed by succinate-semialdehyde dehydrogenase / glutarate-semialdehyde dehydrogenase: gabD (BCOUA_I1640), BCOUA_II0399, BCOUA_II1076.
(S)-2-Hydroxyglutarate => 2-Oxoglutarate. (S)-2-Hydroxyglutarate + Quinone <=> 2-Oxoglutarate + Hydroquinone (R12217, EC 1.1.5.13). Catalysed by (S)-2-hydroxyglutarate dehydrogenase: BCOUA_II1005.
Glutarate => Glutaryl-CoA. Glutarate + Succinyl-CoA <=> Glutaryl-CoA + Succinate (R13035, EC 2.8.3.-). Catalysed by glutaryl-CoA transferase: BCOUA_I1084, BCOUA_II0224.
Glutaryl-CoA => Crotonoyl-CoA. Glutaryl-CoA + Electron-transferring flavoprotein <=> Crotonoyl-CoA + Reduced electron-transferring flavoprotein + CO2 (R02488, EC 1.3.8.6). Catalysed by glutaryl-CoA dehydrogenase: BCOUA_I1085.
Crotonoyl-CoA => (S)-3-Hydroxybutanoyl-CoA. (S)-3-Hydroxybutanoyl-CoA <=> Crotonoyl-CoA + H2O (R03026, EC 4.2.1.17). Catalysed by enoyl-CoA hydratase: BCOUA_I2184, BCOUA_II0222, BCOUA_II1087; 3-hydroxyacyl-CoA dehydrogenase / enoyl-CoA hydratase / 3-hydroxybutyryl-CoA epimerase: fadB (BCOUA_II0793).
(S)-3-Hydroxybutanoyl-CoA <=> Acetoacetyl-CoA. (S)-3-Hydroxybutanoyl-CoA + NAD+ <=> Acetoacetyl-CoA + NADH + H+ (R01975, EC 1.1.1.35). Catalysed by 3-hydroxyacyl-CoA dehydrogenase / enoyl-CoA hydratase / 3-hydroxybutyryl-CoA epimerase: fadB.
Acetoacetyl-CoA => Acetyl-CoA. 2 Acetyl-CoA <=> CoA + Acetoacetyl-CoA (R00238, EC 2.3.1.9). Catalysed by acetyl-CoA C-acetyltransferase: phbA-1 (BCOUA_I1772), phbA-2 (BCOUA_II0448), BCOUA_II0794.
D-Lysine <=> 6-Amino-2-oxohexanoate (R13034). Catalysed by D-lysine oxidase: BCOUA_II0630.
Delta1-Piperideine-2-carboxylate => L-Pipecolate. L-Pipecolate + NADP+ <=> Delta1-Piperideine-2-carboxylate + NADPH + H+ (R02203, EC 1.5.1.21). Catalysed by delta1-piperideine-2-carboxylate reductase: BCOUA_II0240.
L-Pipecolate => (S)-2,3,4,5-Tetrahydropyridine-2-carboxylate. (S)-2,3,4,5-Tetrahydropyridine-2-carboxylate <=> L-Pipecolate (R08414). Catalysed by L-pipecolate oxidase: BCOUA_II0905.
L-2-Aminoadipate 6-semialdehyde <=> L-2-Aminoadipate (R13037). Catalysed by L-aminoadipate-semialdehyde dehydrogenase: BCOUA_II0908.
[Dihydrolipoyllysine-residue succinyltransferase] S-glutaryldihydrolipoyllysine => Glutaryl-CoA. Glutaryl-CoA + Enzyme N6-(dihydrolipoyl)lysine <=> CoA + [Dihydrolipoyllysine-residue succinyltransferase] S-glutaryldihydrolipoyllysine (R02571, EC 2.3.1.61). Catalysed by 2-oxoglutarate dehydrogenase E2 component (dihydrolipoamide succinyltransferase): sucB (BCOUA_I1922).
Enzyme N6-(dihydrolipoyl)lysine => Enzyme N6-(lipoyl)lysine. Enzyme N6-(dihydrolipoyl)lysine + NAD+ <=> Enzyme N6-(lipoyl)lysine + NADH + H+ (R07618, EC 1.8.1.4). Catalysed by dihydrolipoyl dehydrogenase: lpdA-1 (BCOUA_I1126), lpdA-2 (BCOUA_I1918), lpdA-3 (BCOUA_II0527).
D-Lysine <=> 6-Amino-2-oxohexanoate. D-Lysine + 2-Oxo acid <=> 6-Amino-2-oxohexanoate + D-Amino acid (R02851, EC 2.6.1.21). Catalysed by D-alanine transaminase: BCOUA_II0934.
4-Trimethylammoniobutanal => 4-Trimethylammoniobutanoate. 4-Trimethylammoniobutanal + NAD+ + H2O <=> 4-Trimethylammoniobutanoate + NADH + H+ (R03283, EC 1.2.1.3). Catalysed by aldehyde dehydrogenase (NAD+): BCOUA_II0673, BCOUA_II1014.

Name of this pathway: Lysine degradation - Brucella canis Oliveri
KEGG pathway bol00310
Class: Metabolism > Amino acid metabolism
